One subsystem of Path2Models BMID000000140905, a genome-scale metabolic model of Homo sapiens: 23 reactions and 51 genes.
The model assigns no subsystems; reactions are grouped by the KEGG pathway of their KEGG reaction, so a group may be only a fragment of its pathway. Arrows are two-way because the pipeline did not curate directions.

- 2 H(+) + 5-phosphoribosyl diphosphate + quinolinate(2-) ⇌ diphosphate(3-) + CO(2) + nicotinate beta-D-ribonucleotide in the intracellular. Nicotinate-nucleotide:pyrophosphate phosphoribosyltransferase (carboxylating) (EC 2.4.2.19), encoded by QPRT or MetaCyc_HS02508_MONOMER.
- H2O + deamido-NAD(2-) ⇌ 2 H(+) + AMP + nicotinate beta-D-ribonucleotide in the intracellular. Deamino-NAD+ nucleotidohydrolase (EC 3.6.1.22, 3.6.1.9), encoded by NUDT12 or ENPP1 or ENPP3.
- nicotinate beta-D-ribonucleotide + H2O ⇌ beta-D-ribosylnicotinate + phosphate in the intracellular. Nicotinate D-ribonucleotide phosphohydrolase (EC 3.1.3.5), encoded by NT5C1B-RDH14 or NT5C3B or NT5C2 or NT5C or NT5E or NT5C3A or NT5M or NT5C1A or NT5C1B.
- H(+) + nicotinate beta-D-ribonucleotide + ADP ⇌ beta-D-ribosylnicotinate + ATP in the intracellular. ATP:beta-D-ribosylnicotinate 5-phosphotransferase (EC 2.7.1.173), encoded by NMRK2 or NMRK1.
- H(+) + nicotinate + alpha-D-ribose 1-phosphate(2-) ⇌ beta-D-ribosylnicotinate + phosphate in the intracellular. Nicotinate D-ribonucleoside:orthophosphate ribosyltransferase (EC 2.4.2.1), encoded by PNP.
- H(+) + nicotinate beta-D-ribonucleotide + ATP ⇌ diphosphate(3-) + deamido-NAD(2-) in the intracellular. ATP:nicotinamide-nucleotide adenylyltransferase (EC 2.7.7.1, 2.7.7.18), encoded by NMNAT2 or NMNAT3 or NMNAT1 or MetaCyc_HS10701_MONOMER or MetaCyc_HS08173_MONOMER or MetaCyc_HS08953_MONOMER.
- H2O + ATP + deamido-NAD(2-) + L-glutamine zwitterion ⇌ H(+) + diphosphate(3-) + AMP + NAD(+) + L-glutamate in the intracellular. Deamido-NAD+:L-glutamine amido-ligase (AMP-forming) (EC 6.3.1.5, 6.3.5.1), encoded by NADSYN1 or MetaCyc_HS10587_MONOMER.
- H2O + NAD(+) ⇌ 2 H(+) + AMP + beta-nicotinamide D-ribonucleotide in the intracellular. NAD+ phosphohydrolase (EC 3.6.1.22, 3.6.1.9, 6.5.1.2), encoded by NUDT12 or ENPP1 or ENPP3 or MetaCyc_HS03544_MONOMER or MetaCyc_HS07969_MONOMER or MetaCyc_HS17498_MONOMER or MetaCyc_HS12784_MONOMER.
- H(+) + ATP + beta-nicotinamide D-ribonucleotide ⇌ diphosphate(3-) + NAD(+) in the intracellular. ATP:nicotinamide-nucleotide adenylyltransferase (EC 2.7.7.1, 2.7.7.18), encoded by NMNAT2 or NMNAT3 or NMNAT1 or MetaCyc_HS08953_MONOMER or MetaCyc_HS08173_MONOMER or MetaCyc_HS10701_MONOMER.
- H2O + NAD(+) ⇌ H(+) + nicotinamide + ADP-D-ribose in the intracellular. NAD nucleosidase, mitochondrial (EC 3.2.2.5, 3.2.2.6, 3.5.1.-), encoded by BST1 or CD38 or MetaCyc_HS00103_MONOMER or MetaCyc_HS03254_MONOMER.
- H2O + NADP(+) ⇌ H(+) + nicotinamide + ADP-ribose 2'-phosphate in the intracellular. NADP+ glycohydrolase (EC 3.2.2.5, 3.2.2.6), encoded by BST1 or CD38.
- H(+) + nicotinamide + alpha-D-ribose 1-phosphate(2-) ⇌ beta-nicotinamide D-riboside + phosphate in the intracellular. N-Ribosylnicotinamide:orthophosphate ribosyltransferase (EC 2.4.2.1), encoded by PNP.
- H2O + beta-nicotinamide D-ribonucleotide ⇌ beta-nicotinamide D-riboside + phosphate in the intracellular. Nicotinamide ribonucleotide phosphohydrolase (EC 3.1.3.5), encoded by NT5C1B-RDH14 or NT5C3B or NT5C2 or NT5C or NT5E or NT5C3A or NT5M or NT5C1A or NT5C1B or MetaCyc_HS03944_MONOMER or MetaCyc_HS05981_MONOMER or MetaCyc_HS13906_MONOMER.
- H(+) + beta-nicotinamide D-ribonucleotide + ADP ⇌ beta-nicotinamide D-riboside + ATP in the intracellular. ATP:N-ribosylnicotinamide 5'-phosphotransferase (EC 2.7.1.22), encoded by NMRK2 or NMRK1 or MetaCyc_HS02947_MONOMER or MetaCyc_HS01225_MONOMER.
- H(+) + nicotinamide + 5-phosphoribosyl diphosphate ⇌ diphosphate(3-) + beta-nicotinamide D-ribonucleotide in the intracellular. nicotinamide-D-ribonucleotide:diphosphate phospho-alpha-D-ribosyltransferase (EC 2.4.2.12), encoded by NAMPT or MetaCyc_HS02817_MONOMER.
- H(+) + nicotinate + 5-phosphoribosyl diphosphate ⇌ diphosphate(3-) + nicotinate beta-D-ribonucleotide in the intracellular. Nicotinate D-ribonucleotide:diphosphate phosphoribosyltransferase (EC 2.4.2.11), encoded by NAPRT or MetaCyc_HS14222_MONOMER.
- H(+) + diphosphate(3-) + AMP + NAD(+) ⇌ NH4(+) + ATP + deamido-NAD(2-) in the intracellular. deamido-NAD+:ammonia ligase (AMP-forming) (EC 6.3.1.5, 6.3.5.1), encoded by NADSYN1.
- S-adenosyl-L-homocysteine + 1-methylnicotinamide ⇌ S-adenosyl-L-methionine + nicotinamide in the intracellular. S-Adenosyl-L-methionine:nicotinamide N-methyltransferase (EC 2.1.1.1), encoded by NNMT or MetaCyc_HS09444_MONOMER.
- H(+) + NADP(+) + ADP ⇌ ATP + NAD(+) in the intracellular. ATP:NAD+ 2'-phosphotransferase (EC 2.7.1.23), encoded by NADK or NNT or MetaCyc_HS00233_MONOMER.
- NADPH + NAD(+) ⇌ NADH(2-) + NADP(+) in the intracellular. NADPH:NAD+ oxidoreductase (EC 1.6.1.1, 1.6.1.2), encoded by NNT or NADK or MetaCyc_HS03639_MONOMER.
- H2O + NADP(+) ⇌ NAD(+) + phosphate in the intracellular. NADP+ 2'-phosphohydrolase (EC 3.1.3.-), encoded by MetaCyc_HS08744_MONOMER or MetaCyc_HS08078_MONOMER.
- H2O + 1-methylnicotinamide + dioxygen ⇌ H(+) + hydrogen peroxide + N-methyl-6-pyridone-3-carboxamide in the intracellular. Aldehyde:oxygen oxidoreductase (EC 1.2.3.1), encoded by AOX1.
- H2O + 1-methylnicotinamide + dioxygen ⇌ H(+) + hydrogen peroxide + N-methyl-4-pyridone-3-carboxamide in the intracellular. Aldehyde:oxygen oxidoreductase (EC 1.2.3.1), encoded by AOX1.

Genes: BST1, CD38, NUDT12, ENPP1, ENPP3, QPRT, MetaCyc_HS02508_MONOMER, NT5C1B-RDH14, NT5C3B, NT5C2, NT5C, NT5E, NT5C3A, NT5M, NT5C1A, NT5C1B, NMRK2, NMRK1, PNP, NMNAT2, NMNAT3, NMNAT1, MetaCyc_HS10701_MONOMER, MetaCyc_HS08173_MONOMER, MetaCyc_HS08953_MONOMER, NADSYN1, MetaCyc_HS10587_MONOMER, NAPRT, MetaCyc_HS14222_MONOMER, MetaCyc_HS03544_MONOMER, MetaCyc_HS07969_MONOMER, MetaCyc_HS17498_MONOMER, MetaCyc_HS12784_MONOMER, MetaCyc_HS03944_MONOMER, MetaCyc_HS05981_MONOMER, MetaCyc_HS13906_MONOMER, MetaCyc_HS02947_MONOMER, MetaCyc_HS01225_MONOMER, NAMPT, MetaCyc_HS02817_MONOMER, MetaCyc_HS00103_MONOMER, MetaCyc_HS03254_MONOMER, NNMT, MetaCyc_HS09444_MONOMER, NADK, NNT, MetaCyc_HS00233_MONOMER, MetaCyc_HS03639_MONOMER, AOX1, MetaCyc_HS08744_MONOMER, MetaCyc_HS08078_MONOMER

Subsystem: Nicotinate and nicotinamide metabolism